Organism: Rattus norvegicus
Category: Metabolic

Summary
A triglyceride (TG, triacylglycerol, TAG, or triacylglyceride) is an ester derived from glycerol and three fatty acids. Triglycerides are the main constituents of body fat in humans and other animals, as well as vegetable fat. They are also present in the blood to enable the bidirectional transference of adipose fat and blood glucose from the liver, and are a major component of human skin oils (Wikipedia). De novo biosynthesis of triglycerides is also known as the phosphatidic acid pathway, and it is mainly associated with the liver and adipose tissue. All membrane-localized enzymes are coloured dark green in the image. First, dihydroxyacetone phosphate (or glycerone phosphate) from glycolysis is used by the cytosolic enzyme glycerol-3-phosphate dehydrogenase [NAD(+)] to synthesize sn-glycerol 3-phosphate. Second, the mitochondrial outer membrane enzyme glycerol-3-phosphate acyltransferase esterifies an acyl-group to the sn-1 position of sn-glycerol 3-phosphate to form 1-acyl-sn-glycerol 3-phosphate (lysophosphatidic acid or LPA). The next three steps are localized to the endoplasmic reticulum membrane. The enzyme 1-acyl-sn-glycerol-3-phosphate acyltransferase converts LPA into phosphatidic acid (1,2-diacyl-sn-glycerol 3-phosphate) by esterifying an acyl-group to the sn-2 position of the glycerol backbone. Next, magnesium-dependent phosphatidate phosphatase catalyzes the conversion of phosphatidic acid into diacylglycerol. Last, the enzyme diacylglycerol O-acyltransferase synthesizes triacylglycerol from diacylglycerol and a fatty acyl-CoA.

Reactions and transport
1. NADH + Dihydroxyacetone phosphate + Hydrogen Ion => NAD + Glycerol 3-phosphate; catalysed by Glycerol-3-phosphate dehydrogenase [NAD(+)], cytoplasmic (Gpd1l)
2. Isononadecanoyl-CoA + Glycerol 3-phosphate => Coenzyme A + LPA(i-19:0/0:0); catalysed by Glycerol-3-phosphate acyltransferase 2, mitochondrial (Gpat2)
3. Transport: LPA(i-19:0/0:0) [Mitochondrial Outer Membrane] => LPA(i-19:0/0:0) [Endoplasmic Reticulum Membrane]
4. LPA(i-19:0/0:0) + Isoheneicosanoyl-CoA => Coenzyme A + PA(i-19:0/i-21:0); catalysed by 1-acylglycerol-3-phosphate O-acyltransferase 1
5. PA(i-19:0/i-21:0) + Water => DG(i-19:0/i-21:0/0:0) + Phosphate; catalysed by Lipin 2
6. DG(i-19:0/i-21:0/0:0) + Anteisotridecanoyl-CoA => Coenzyme A + TG(i-19:0/i-21:0/a-13:0); catalysed by Diacylglycerol O-acyltransferase (Dgat1)

Linked pathways
Glycolysis via Dihydroxyacetone phosphate

Proteins
Glycerol-3-phosphate dehydrogenase [NAD(+)] (Gpd1l, D3ZAP9); Glycerol-3-phosphate acyltransferase 2, mitochondrial (Gpat2, D3ZI76); 1-acylglycerol-3-phosphate O-acyltransferase 1; Lipin 2; Diacylglycerol O-acyltransferase 1 (Dgat1, Q9ERM3)

Metabolites
Anteisotridecanoyl-CoA; Coenzyme A; DG(i-19:0/i-21:0/0:0); Dihydroxyacetone phosphate; Glycerol 3-phosphate; Hydrogen Ion; Isoheneicosanoyl-CoA; Isononadecanoyl-CoA; LPA(i-19:0/0:0); NAD; NADH; PA(i-19:0/i-21:0); Phosphate; TG(i-19:0/i-21:0/a-13:0); Water

Pathway: De Novo Triacylglycerol Biosynthesis TG(i-19:0/i-21:0/a-13:0) (SMP0107252, PW108293)